Phenylalanine, tyrosine and tryptophan biosynthesis in an organism or community that the file does not name
Subsystem of bin2.fa_assembly.RAST.mdl (vicru93/Community-scale-metabolic-modelling-in-AD), a genome-scale metabolic model of an organism or community that the file does not name. It holds 16 reactions and 22 genes.
The model file names no subsystems; reactions are grouped by the subsystem or pathway that their identifiers have in BiGG, VMH, KEGG or MetaCyc, so a group may be only a fragment of its pathway.

1. (1S,2R)-1-C-(indol-3-yl)glycerol 3-phosphate D-glyceraldehyde-3-phosphate-lyase, EC 4.1.2.8, 4.2.1.20
   Indoleglycerol phosphate ⇌ Glyceraldehyde3-phosphate + indol  (cytosol)
   Genes: bin2.fa_assembly.RAST.CDS.1883 and bin2.fa_assembly.RAST.CDS.1883_mRNA
   Rhea 14084; KEGG R02340; MetaNetX MNXR99889

2. L-serine hydro-lyase (adding indole; L-tryptophan-forming), EC 4.2.1.122, 4.2.1.20
   L-Serine + indol → H2O + L-Tryptophan  (cytosol)
   Genes: bin2.fa_assembly.RAST.CDS.1883 and bin2.fa_assembly.RAST.CDS.1883_mRNA
   Rhea 26437, 26435; KEGG R00674; MetaNetX MNXR104946

3. ATP:shikimate 3-phosphotransferase, EC 2.7.1.71
   ATP + Shikimate → ADP + H+ + 3-phosphoshikimate  (cytosol)
   Genes: bin2.fa_assembly.RAST.CDS.2113_mRNA and bin2.fa_assembly.RAST.CDS.2113
   Rhea 13124; KEGG R02412; MetaNetX MNXR104379

4. Phosphoenolpyruvate:3-phosphoshikimate 5-O-(1-carboxyvinyl)-transferase, EC 2.5.1.19
   Phosphoenolpyruvate + 3-phosphoshikimate ⇌ Phosphate + 5-O--1-Carboxyvinyl-3-phosphoshikimate  (cytosol)
   Genes: bin2.fa_assembly.RAST.CDS.467 and bin2.fa_assembly.RAST.CDS.467_mRNA
   Rhea 21259; KEGG R03460; MetaNetX MNXR103226

5. 5-O-(1-Carboxyvinyl)-3-phosphoshikimate phosphate-lyase (chorismate-forming), EC 4.2.3.5
   5-O--1-Carboxyvinyl-3-phosphoshikimate → Phosphate + Chorismate  (cytosol)
   Genes: bin2.fa_assembly.RAST.CDS.191_mRNA and bin2.fa_assembly.RAST.CDS.214 and bin2.fa_assembly.RAST.CDS.191 and bin2.fa_assembly.RAST.CDS.214_mRNA
   Rhea 21023, 21021; KEGG R01714; MetaNetX MNXR96709

6. Chorismate pyruvate-lyase (amino-accepting), EC 4.1.3.27
   L-Glutamine + Chorismate → Pyruvate + L-Glutamate + H+ + Anthranilate  (cytosol)
   Genes: bin2.fa_assembly.RAST.CDS.1838_mRNA and bin2.fa_assembly.RAST.CDS.1838 and bin2.fa_assembly.RAST.CDS.1839
   Rhea 21735; KEGG R00986; MetaNetX MNXR95843

7. N-(5-Phospho-D-ribosyl)anthranilate:pyrophosphate phosphoribosyl-transferase, EC 2.4.2.18
   Anthranilate + PRPP → PPi + H+ + N-5-phosphoribosyl-anthranilate  (cytosol)
   Genes: bin2.fa_assembly.RAST.CDS.1840 and bin2.fa_assembly.RAST.CDS.1840_mRNA
   Rhea 11771; KEGG R01073; MetaNetX MNXR95842

8. chorismate pyruvate-lyase (amino-accepting; anthranilate-forming), EC 4.1.3.27
   NH3 + Chorismate → H2O + Pyruvate + H+ + Anthranilate  (cytosol)
   Genes: bin2.fa_assembly.RAST.CDS.1838_mRNA and bin2.fa_assembly.RAST.CDS.1838 and bin2.fa_assembly.RAST.CDS.1839
   KEGG R00985; MetaNetX MNXR95844

9. Chorismate pyruvatemutase, EC 5.4.99.5
   Chorismate → Prephenate  (cytosol)
   Rhea 13900; KEGG R01715; MetaNetX MNXR96708

10. Prephenate:NAD+ oxidoreductase(decarboxylating), EC 1.3.1.12
   NAD + Prephenate → NADH + CO2 + p-hydroxyphenylpyruvate  (cytosol)
   Genes: bin2.fa_assembly.RAST.CDS.467 and bin2.fa_assembly.RAST.CDS.467_mRNA
   Rhea 13872, 13870; KEGG R01728; MetaNetX MNXR103121

11. L-arogenate:2-oxoglutarate aminotransferase, EC 2.6.1.78, 2.6.1.57
   Oxaloacetate + Pretyrosine ⇌ L-Aspartate + Prephenate  (cytosol)
   Genes: bin2.fa_assembly.RAST.CDS.452
   Rhea 20448; KEGG R01731; MetaNetX MNXR107146

12. Shikimate:NADP+ 3-oxidoreductase, EC 1.1.1.25, 1.1.1.282
   NADP + Shikimate ⇌ NADPH + H+ + 3-Dehydroshikimate  (cytosol)
   Genes: bin2.fa_assembly.RAST.CDS.846_mRNA and bin2.fa_assembly.RAST.CDS.846
   Rhea 17740, 17739; KEGG R02413; MetaNetX MNXR104378

13. Phosphoenolpyruvate:D-erythrose-4-phosphate C-(1-carboxyvinyl)transferase (phosphate hydrolysing, 2-carboxy-2-oxoethyl-forming), EC 2.5.1.54, 4.1.2.15
   H2O + Phosphoenolpyruvate + D-Erythrose4-phosphate → Phosphate + DAHP  (cytosol)
   Genes: bin2.fa_assembly.RAST.CDS.1200 and bin2.fa_assembly.RAST.CDS.469 and bin2.fa_assembly.RAST.CDS.1200_mRNA and bin2.fa_assembly.RAST.CDS.469_mRNA
   Rhea 14720; KEGG R01826; MetaNetX MNXR97218

14. 2-Dehydro-3-deoxy-D-arabino-heptonate 7-phosphate phosphate-lyase (cyclyzing), EC 4.2.3.4
   DAHP → 5-Dehydroquinate + Phosphate  (cytosol)
   Rhea 21969, 21971; KEGG R03083; MetaNetX MNXR97447

15. 3-Dehydroquinate hydro-lyase, EC 4.2.1.10
   5-Dehydroquinate → H2O + 3-Dehydroshikimate  (cytosol)
   Rhea 21099; KEGG R03084; MetaNetX MNXR97449

16. L-arogenate hydro-lyase (decarboxylating; L-phenylalanine-forming), EC 4.2.1.91, 4.2.1.51
   H+ + Pretyrosine → H2O + CO2 + L-Phenylalanine  (cytosol)
   Rhea 12537, 12539; KEGG R00691; MetaNetX MNXR95958